One subsystem of mbry_add_from_modelseed.xml_model (xinlia/BuildGEM), a genome-scale metabolic model of an organism or community that the file does not name: 8 reactions.
The model file names no subsystems; reactions are grouped by the subsystem or pathway that their identifiers have in BiGG, VMH, KEGG or MetaCyc, so a group may be only a fragment of its pathway.

1. ATP:D-tagatose-6-phosphate 1-phosphotransferase, EC 2.7.1.11, 2.7.1.144, 2.7.1.56
   D-Tagatose 6-phosphate + ATP <-> D-Tagatose 1,6-biphosphate + ADP + H+  (cytosol)

2. CTP:D-Tagatose 6-phosphate 1-phosphotransferase, EC 2.7.1.11
   CTP + D-Tagatose 6-phosphate <-> H+ + CDP + D-Tagatose 1,6-biphosphate  (cytosol)

3. UTP:D-Tagatose 6-phosphate 1-phosphotransferase, EC 2.7.1.11
   UTP + D-Tagatose 6-phosphate <-> UDP + H+ + D-Tagatose 1,6-biphosphate  (cytosol)

4. ITP:D-Tagatose 6-phosphate 1-phosphotransferase, EC 2.7.1.11
   ITP + D-Tagatose 6-phosphate <-> H+ + IDP + D-Tagatose 1,6-biphosphate  (cytosol)

5. UDPglucose 4-epimerase, EC 5.1.3.2
   UDP-glucose <-> UDP-galactose  (cytosol)

6. UDPglucose:alpha-D-galactose-1-phosphate uridylyltransferase, EC 2.7.7.12
   UDP-glucose + D-Galactose 1-phosphate <-> UDP-galactose + Glucose-1-phosphate  (cytosol)

7. Galactan galactohydrolase, EC 3.2.1.145, 3.2.1.23
   H2O -> Galactose  (cytosol)

8. ATP:D-galactose 1-phosphotransferase, EC 2.7.1.6
   ATP + Galactose -> D-Galactose 1-phosphate + ADP + H+  (cytosol)

Subsystem: Galactose metabolism